# Nitrotoluene degradation - Arthrobacter sp. ZXY-2
KEGG pathway arx00633
Organism: Arthrobacter sp. ZXY-2 (Prokaryotes > Bacteria > Actinomycetota > Arthrobacter)
Derived from the reference map by orthology, which does not show that the pathway is active here.
Class: Metabolism > Xenobiotics biodegradation and metabolism

## Reactions
Trinitrotoluene => 4-Hydroxylamino-2,6-dinitrotoluene. Trinitrotoluene + 2 NADPH + 2 H+ <=> 4-Hydroxylamino-2,6-dinitrotoluene + 2 NADP+ + H2O (R08014, EC 1.-.-.-). Catalysed by N-ethylmaleimide reductase: nemA (ARZXY2_3564), ARZXY2_2906.
Trinitrotoluene => 4-Hydroxylamino-2,6-dinitrotoluene. Trinitrotoluene + 2 NADH + 2 H+ <=> 4-Hydroxylamino-2,6-dinitrotoluene + 2 NAD+ + H2O (R08017, EC 1.-.-.-). Catalysed by N-ethylmaleimide reductase: nemA, ARZXY2_2906.
Trinitrotoluene => 2-Hydroxylamino-4,6-dinitrotoluene. Trinitrotoluene + 2 NADH + 2 H+ <=> 2-Hydroxylamino-4,6-dinitrotoluene + 2 NAD+ + H2O (R08042, EC 1.-.-.-). Catalysed by N-ethylmaleimide reductase: nemA, ARZXY2_2906.
